One subsystem of AGORA 1.03 Clostridium sporogenes ATCC 15579, a genome-scale metabolic model of Clostridium sporogenes ATCC 15579: 179 reactions and 159 genes (part 2 of 2).

81. Glycyl-L-phenylalanine transport via ABC system
   ATP [cytosol] + Glycylphenylalanine [extracellular space] + H2O [cytosol] → ADP [cytosol] + Glycylphenylalanine [cytosol] + H+ [cytosol] + phosphate [cytosol]
   Genes: 6666666.58973.peg.1448 or (6666666.58973.peg.3516 or 6666666.58973.peg.428) or (6666666.58973.peg.3519 or 6666666.58973.peg.1278 or 6666666.58973.peg.3679 or 6666666.58973.peg.314 or 6666666.58973.peg.3174 or 6666666.58973.peg.425) or (6666666.58973.peg.429 or 6666666.58973.peg.3515 or 6666666.58973.peg.1274) or (6666666.58973.peg.427 or 6666666.58973.peg.3517 or 6666666.58973.peg.3681)

82. Glycyl-L-proline transport via ABC system
   ATP [cytosol] + Glycylproline [extracellular space] + H2O [cytosol] → ADP [cytosol] + Glycylproline [cytosol] + H+ [cytosol] + phosphate [cytosol]
   Genes: 6666666.58973.peg.1448 or (6666666.58973.peg.3516 or 6666666.58973.peg.428) or (6666666.58973.peg.3519 or 6666666.58973.peg.1278 or 6666666.58973.peg.3679 or 6666666.58973.peg.314 or 6666666.58973.peg.3174 or 6666666.58973.peg.425) or (6666666.58973.peg.429 or 6666666.58973.peg.3515 or 6666666.58973.peg.1274) or (6666666.58973.peg.427 or 6666666.58973.peg.3517 or 6666666.58973.peg.3681)

83. Glycyl-L-tyrosine transport via ABC system
   ATP [cytosol] + Glycyl-L-tyrosine [extracellular space] + H2O [cytosol] → ADP [cytosol] + Glycyl-L-tyrosine [cytosol] + H+ [cytosol] + phosphate [cytosol]
   Genes: 6666666.58973.peg.1448 or (6666666.58973.peg.3516 or 6666666.58973.peg.428) or (6666666.58973.peg.3519 or 6666666.58973.peg.1278 or 6666666.58973.peg.3679 or 6666666.58973.peg.314 or 6666666.58973.peg.3174 or 6666666.58973.peg.425) or (6666666.58973.peg.429 or 6666666.58973.peg.3515 or 6666666.58973.peg.1274) or (6666666.58973.peg.427 or 6666666.58973.peg.3517 or 6666666.58973.peg.3681)

84. glycine transport in via proton symport
   Glycine [extracellular space] + H+ [extracellular space] → Glycine [cytosol] + H+ [cytosol]

85. glycine reversible transport via sodium symport
   Glycine [extracellular space] + Sodium [extracellular space] ⇌ Glycine [cytosol] + Sodium [cytosol]
   Genes: 6666666.58973.peg.3807 or 6666666.58973.peg.2355 or 6666666.58973.peg.2031 or 6666666.58973.peg.1761 or 6666666.58973.peg.2354 or 6666666.58973.peg.3606

86. H2O Transport via Diffusion
   H2O [extracellular space] ⇌ H2O [cytosol]

87. h2s transport (diffusion)
   Hydrogen sulfide [extracellular space] ⇌ Hydrogen sulfide [cytosol]

88. hydrogen transport
   Hydrogen [cytosol] ⇌ Hydrogen [extracellular space]

89. Fatty Acid Transport via Diffusion
   Hexadecanoate (n-C16:0) [extracellular space] ⇌ Hexadecanoate (n-C16:0) [cytosol]

90. hexanesulfonate transport via ABC system
   ATP [cytosol] + H2O [cytosol] + hexanesulfonate [extracellular space] → ADP [cytosol] + H+ [cytosol] + hexanesulfonate [cytosol] + phosphate [cytosol]
   Genes: (6666666.58973.peg.322 or 6666666.58973.peg.2622) and 6666666.58973.peg.2620 and (6666666.58973.peg.2621 or 6666666.58973.peg.3497)

91. Mercury (Hg+2) ABC transporter
   ATP [cytosol] + H2O [cytosol] + Hg2+ [cytosol] → ADP [cytosol] + H+ [cytosol] + Hg2+ [extracellular space] + phosphate [cytosol]
   Genes: 6666666.58973.peg.1088 or 6666666.58973.peg.3578

92. L-histidine reversible transport via proton symport
   H+ [extracellular space] + L-histidine [extracellular space] ⇌ H+ [cytosol] + L-histidine [cytosol]

93. Hypoxanthine transport irreversible
   Hypoxanthine [extracellular space] → Hypoxanthine [cytosol]
   Genes: 6666666.58973.peg.1203 or 6666666.58973.peg.371 or 6666666.58973.peg.2032

94. L-isoleucine transport via ABC system
   ATP [cytosol] + H2O [cytosol] + L-isoleucine [extracellular space] → ADP [cytosol] + H+ [cytosol] + L-isoleucine [cytosol] + phosphate [cytosol]
   Genes: 6666666.58973.peg.1065 or 6666666.58973.peg.1067 or 6666666.58973.peg.1069 or 6666666.58973.peg.1068 or 6666666.58973.peg.1066

95. L-isoleucine reversible transport via proton symport
   H+ [extracellular space] + L-isoleucine [extracellular space] ⇌ H+ [cytosol] + L-isoleucine [cytosol]
   Genes: 6666666.58973.peg.1446 or 6666666.58973.peg.1447 or 6666666.58973.peg.294 or 6666666.58973.peg.2690 or 6666666.58973.peg.285

96. Indole-3-propionate transport via proton symport reversible
   H+ [extracellular space] + Indole-3-propionate [extracellular space] ⇌ H+ [cytosol] + Indole-3-propionate [cytosol]

97. Indolepropionate transport via proton symport, reversible
   H+ [cytosol] + Indolepropionate [cytosol] ⇌ H+ [extracellular space] + Indolepropionate [extracellular space]
   Genes: 471871.7.peg.287

98. Inosine Transport in via Proton Symport, Reversible
   H+ [extracellular space] + Inosine [extracellular space] ⇌ H+ [cytosol] + Inosine [cytosol]
   Genes: 6666666.58973.peg.1209

99. isethionate transport via ABC system
   ATP [cytosol] + H2O [cytosol] + Isethionic acid [extracellular space] → ADP [cytosol] + H+ [cytosol] + Isethionic acid [cytosol] + phosphate [cytosol]
   Genes: (6666666.58973.peg.322 or 6666666.58973.peg.2622) and 6666666.58973.peg.2620 and (6666666.58973.peg.2621 or 6666666.58973.peg.3497)

100. Isobutyrate transport via proton symport
   H+ [extracellular space] + Isobutyrate, 2-Methylpropanoate [extracellular space] ⇌ H+ [cytosol] + Isobutyrate, 2-Methylpropanoate [cytosol]

101. Isocaproate transport via proton symport
   H+ [extracellular space] + Isocaproate [extracellular space] ⇌ H+ [cytosol] + Isocaproate [cytosol]
   Genes: 471871.7.peg.1392

102. Isovalerate transport via proton symport
   H+ [extracellular space] + Isovalerate, 3-Methylbutanoate [extracellular space] ⇌ H+ [cytosol] + Isovalerate, 3-Methylbutanoate [cytosol]

103. L-cysteate transport via ABC system
   L-cysteate(1-) [extracellular space] + ATP [cytosol] + H2O [cytosol] → L-cysteate(1-) [cytosol] + ADP [cytosol] + H+ [cytosol] + phosphate [cytosol]
   Genes: (6666666.58973.peg.322 or 6666666.58973.peg.2622) and 6666666.58973.peg.2620 and (6666666.58973.peg.2621 or 6666666.58973.peg.3497)

104. L-leucine transport via ABC system
   ATP [cytosol] + H2O [cytosol] + L-leucine [extracellular space] → ADP [cytosol] + H+ [cytosol] + L-leucine [cytosol] + phosphate [cytosol]
   Genes: 6666666.58973.peg.1065 or 6666666.58973.peg.1067 or 6666666.58973.peg.1069 or 6666666.58973.peg.1068 or 6666666.58973.peg.1066

105. L-leucine reversible transport via proton symport
   H+ [extracellular space] + L-leucine [extracellular space] ⇌ H+ [cytosol] + L-leucine [cytosol]
   Genes: 6666666.58973.peg.1446 or 6666666.58973.peg.1447 or 6666666.58973.peg.294 or 6666666.58973.peg.2690 or 6666666.58973.peg.285

106. L-Lactate Reversible Transport via Proton Symport
   H+ [extracellular space] + (S)-lactate [extracellular space] ⇌ H+ [cytosol] + (S)-lactate [cytosol]
   Genes: 6666666.58973.peg.1645

107. maltose transport via PEP:Pyr PTS
   Maltose [extracellular space] + Phosphoenolpyruvate [cytosol] → Maltose 6-phosphate [cytosol] + pyruvate [cytosol]
   Genes: 6666666.58973.peg.113 and (6666666.58973.peg.3251 or 6666666.58973.peg.617 or 6666666.58973.peg.603 or 6666666.58973.peg.628) and (6666666.58973.peg.3251 or 6666666.58973.peg.617 or 6666666.58973.peg.603 or 6666666.58973.peg.628)

108. D-mannose transport via PEP:Pyr PTS
   D-Mannose [extracellular space] + Phosphoenolpyruvate [cytosol] → D-Mannose 6-phosphate [cytosol] + pyruvate [cytosol]
   Genes: 6666666.58973.peg.2910 and 6666666.58973.peg.113 and 6666666.58973.peg.2910 and 6666666.58973.peg.2910

109. L-methionyl-L-alanine transport via ABC system
   ATP [cytosol] + H2O [cytosol] + L-methionyl-L-alanine [extracellular space] → ADP [cytosol] + H+ [cytosol] + L-methionyl-L-alanine [cytosol] + phosphate [cytosol]
   Genes: 6666666.58973.peg.1448 or (6666666.58973.peg.3516 or 6666666.58973.peg.428) or (6666666.58973.peg.3519 or 6666666.58973.peg.1278 or 6666666.58973.peg.3679 or 6666666.58973.peg.314 or 6666666.58973.peg.3174 or 6666666.58973.peg.425) or (6666666.58973.peg.429 or 6666666.58973.peg.3515 or 6666666.58973.peg.1274) or (6666666.58973.peg.427 or 6666666.58973.peg.3517 or 6666666.58973.peg.3681)

110. D-methionine transport via ABC system
   ATP [cytosol] + H2O [cytosol] + D-Methionine [extracellular space] → ADP [cytosol] + H+ [cytosol] + D-Methionine [cytosol] + phosphate [cytosol]
   Genes: (6666666.58973.peg.1746 or 6666666.58973.peg.3370 or 6666666.58973.peg.1747) and (6666666.58973.peg.1745 or 6666666.58973.peg.3371)

111. L-methionine S-oxide transport via ABC system
   ATP [cytosol] + H2O [cytosol] + L-Methionine Sulfoxide [extracellular space] → ADP [cytosol] + H+ [cytosol] + L-Methionine Sulfoxide [cytosol] + phosphate [cytosol]
   Genes: (6666666.58973.peg.1746 or 6666666.58973.peg.3370 or 6666666.58973.peg.1747) and (6666666.58973.peg.1745 or 6666666.58973.peg.3371)

112. L-methionine-S-oxide reductase, reversible
   L-Methionine Sulfoxide + Reduced thioredoxin ⇌ H2O + L-methionine + Oxidized thioredoxin  (cytosol)
   Genes: 6666666.58973.peg.3479 or 6666666.58973.peg.2986

113. L-methionine R-oxide transport via ABC system
   ATP [cytosol] + H2O [cytosol] + L-methionine-R-sulfoxide [extracellular space] → ADP [cytosol] + H+ [cytosol] + L-methionine-R-sulfoxide [cytosol] + phosphate [cytosol]
   Genes: (6666666.58973.peg.1746 or 6666666.58973.peg.3370 or 6666666.58973.peg.1747) and (6666666.58973.peg.1745 or 6666666.58973.peg.3371)

114. L-methionine transport via ABC system
   ATP [cytosol] + H2O [cytosol] + L-methionine [extracellular space] → ADP [cytosol] + H+ [cytosol] + L-methionine [cytosol] + phosphate [cytosol]
   Genes: (6666666.58973.peg.1746 or 6666666.58973.peg.3370 or 6666666.58973.peg.1747) and (6666666.58973.peg.1745 or 6666666.58973.peg.3371)

115. Menaquinone secretion (menaquinone 7)
   Menaquinone 7 [extracellular space] → Menaquinone 7 [cytosol]

116. mannitol transport via PEP:Pyr PTS
   D-Mannitol [extracellular space] + Phosphoenolpyruvate [cytosol] → D-Mannitol 1-phosphate [cytosol] + pyruvate [cytosol]
   Genes: 6666666.58973.peg.113

117. manganese transport in via proton symport
   H+ [extracellular space] + Mn2+ [extracellular space] → H+ [cytosol] + Mn2+ [cytosol]

118. MOPS transport via ABC system
   ATP [cytosol] + H2O [cytosol] + 3-(n-Morpholino)Propanesulfonic Acid [extracellular space] → ADP [cytosol] + H+ [cytosol] + 3-(n-Morpholino)Propanesulfonic Acid [cytosol] + phosphate [cytosol]
   Genes: (6666666.58973.peg.322 or 6666666.58973.peg.2622) and 6666666.58973.peg.2620 and (6666666.58973.peg.2621 or 6666666.58973.peg.3497)

119. methanesulfonate transport via ABC system (periplasm)
   ATP [cytosol] + H2O [cytosol] + methanesulfonate [extracellular space] → ADP [cytosol] + H+ [cytosol] + methanesulfonate [cytosol] + phosphate [cytosol]
   Genes: (6666666.58973.peg.322 or 6666666.58973.peg.2622) and 6666666.58973.peg.2620 and (6666666.58973.peg.2621 or 6666666.58973.peg.3497)

120. Nitrogen transport, diffusion
   Nitrogen [extracellular space] ⇌ Nitrogen [cytosol]

121. Nicotinic acid transport by proton symport reversible
   H+ [cytosol] + Nicotinate [cytosol] ⇌ H+ [extracellular space] + Nicotinate [extracellular space]

122. Sodium Proton Antiporter (H:Na Is 1:1)
   H+ [extracellular space] + Sodium [cytosol] ⇌ H+ [cytosol] + Sodium [extracellular space]
   Genes: 6666666.58973.peg.535 or (6666666.58973.peg.1034) or 6666666.58973.peg.1034

123. Transport of Ammonium ion
   Ammonium [extracellular space] ⇌ Ammonium [cytosol]

124. nitrate transport via ABC system
   ATP [cytosol] + H2O [cytosol] + Nitrate [extracellular space] → ADP [cytosol] + H+ [cytosol] + Nitrate [cytosol] + phosphate [cytosol]
   Genes: 6666666.58973.peg.3499

125. nitrate transport in via nitrite antiport
   Nitrite [cytosol] + Nitrate [extracellular space] → Nitrite [extracellular space] + Nitrate [cytosol]

126. O2 Transport (Diffusion)
   O2 [extracellular space] ⇌ O2 [cytosol]

127. Fatty Acid Transport via Diffusion
   octadecanoate (n-C18:0) [extracellular space] ⇌ octadecanoate (n-C18:0) [cytosol]

128. phenylacetate transport in via proton symporter
   H+ [extracellular space] + phenylacetate [extracellular space] ⇌ H+ [cytosol] + phenylacetate [cytosol]

129. Lead (Pb+2) ABC transporter
   ATP [cytosol] + H2O [cytosol] + Lead [cytosol] → ADP [cytosol] + H+ [cytosol] + Lead [extracellular space] + phosphate [cytosol]
   Genes: 6666666.58973.peg.1088 or 6666666.58973.peg.3578

130. L-phenylalanine reversible transport via proton symport
   H+ [extracellular space] + L-phenylalanine [extracellular space] ⇌ H+ [cytosol] + L-phenylalanine [cytosol]

131. Transport of L-Phenylalanine  via Sodium Symport
   Sodium [extracellular space] + L-phenylalanine [extracellular space] → Sodium [cytosol] + L-phenylalanine [cytosol]
   Genes: 471871.7.peg.278

132. p-hydroxyphenylpropionate transport via proton symport
   H+ [extracellular space] + p-hydroxyphenylpropionic acid [extracellular space] ⇌ H+ [cytosol] + p-hydroxyphenylpropionic acid [cytosol]

133. phosphate transport via ABC system, EC 3.6.3.27
   ATP [cytosol] + H2O [cytosol] + phosphate [extracellular space] → ADP [cytosol] + H+ [cytosol] + 2 phosphate [cytosol]
   Genes: (6666666.58973.peg.2399 or 6666666.58973.peg.505) and (6666666.58973.peg.2397 or 6666666.58973.peg.507) and (6666666.58973.peg.506 or 6666666.58973.peg.2398) and (6666666.58973.peg.508 or 6666666.58973.peg.2396)

134. PIt7ir
   3 Sodium [extracellular space] + phosphate [extracellular space] → 3 Sodium [cytosol] + phosphate [cytosol]
   Genes: 6666666.58973.peg.107

135. Propionate transport via proton symport reversible
   H+ [cytosol] + propionate [cytosol] ⇌ H+ [extracellular space] + propionate [extracellular space]

136. 3-phenylpropionate transport via proton symport, reversible
   H+ [extracellular space] + Phenylpropanoate [extracellular space] ⇌ H+ [cytosol] + Phenylpropanoate [cytosol]
   Genes: 471871.7.peg.287

137. L-proline transport via ABC system
   ATP [cytosol] + H2O [cytosol] + L-proline [extracellular space] → ADP [cytosol] + H+ [cytosol] + phosphate [cytosol] + L-proline [cytosol]
   Genes: 6666666.58973.peg.3219

138. L-Proline Reversible Transport via Proton Symport
   H+ [extracellular space] + L-proline [extracellular space] ⇌ H+ [cytosol] + L-proline [cytosol]

139. Putrescine-ABC transport, EC 3.6.3.31
   ATP [cytosol] + H2O [cytosol] + Putrescine [extracellular space] → ADP [cytosol] + H+ [cytosol] + phosphate [cytosol] + Putrescine [cytosol]
   Genes: 6666666.58973.peg.1176 and 6666666.58973.peg.1178 and 6666666.58973.peg.1177 and 6666666.58973.peg.1178

140. Transport of Pyridoxamine via Diffusion
   Pyridoxamine [extracellular space] ⇌ Pyridoxamine [cytosol]
   Genes: 6666666.58973.peg.2174

141. Transport of Pyridoxine via Diffusion
   Pyridoxine [extracellular space] ⇌ Pyridoxine [cytosol]
   Genes: 6666666.58973.peg.2174

142. Transport of Pyridoxal
   Pyridoxal [extracellular space] ⇌ Pyridoxal [cytosol]
   Genes: 6666666.58973.peg.2174

143. riboflavin transport in via proton symport reversible
   H+ [extracellular space] + Riboflavin [extracellular space] ⇌ H+ [cytosol] + Riboflavin [cytosol]
   Genes: 6666666.58973.peg.741

144. salicin transport via PEP:Pyr PTS
   Phosphoenolpyruvate [cytosol] + Salicin [extracellular space] → pyruvate [cytosol] + Salicin 6-phosphate [cytosol]
   Genes: (6666666.58973.peg.1292 or 6666666.58973.peg.2083) and 6666666.58973.peg.113 and (6666666.58973.peg.1292 or 6666666.58973.peg.2083) and (6666666.58973.peg.1292 or 6666666.58973.peg.2083)

145. D sorbitol transport via PEPPyr PTS
   Phosphoenolpyruvate [cytosol] + D-glucitol [extracellular space] → pyruvate [cytosol] + D-Sorbitol 6-phosphate [cytosol]
   Genes: 6666666.58973.peg.113 and 6666666.58973.peg.137 and 6666666.58973.peg.136 and 6666666.58973.peg.135

146. L-serine reversible transport via proton symport
   H+ [extracellular space] + L-serine [extracellular space] ⇌ H+ [cytosol] + L-serine [cytosol]

147. sulfate transport in via proton symport
   H+ [extracellular space] + sulfate [extracellular space] ⇌ H+ [cytosol] + sulfate [cytosol]
   Genes: 6666666.58973.peg.227

148. spermidine transport via ABC system, EC 3.6.3.31
   ATP [cytosol] + H2O [cytosol] + Spermidine [extracellular space] → ADP [cytosol] + H+ [cytosol] + phosphate [cytosol] + Spermidine [cytosol]
   Genes: 6666666.58973.peg.1176 and 6666666.58973.peg.1178 and 6666666.58973.peg.1177 and 6666666.58973.peg.1178

149. succinate transport via proton symport
   H+ [extracellular space] + Succinate [extracellular space] ⇌ H+ [cytosol] + Succinate [cytosol]

150. sucrose transport via PEP:Pyr PTS
   Phosphoenolpyruvate [cytosol] + Sucrose [extracellular space] → pyruvate [cytosol] + Sucrose 6-phosphate [cytosol]
   Genes: 6666666.58973.peg.113

151. sulfoacetate transport via ABC system
   ATP [cytosol] + H2O [cytosol] + sulfoacetate [extracellular space] → ADP [cytosol] + H+ [cytosol] + phosphate [cytosol] + sulfoacetate [cytosol]
   Genes: (6666666.58973.peg.322 or 6666666.58973.peg.2622) and 6666666.58973.peg.2620 and (6666666.58973.peg.2621 or 6666666.58973.peg.3497)

152. taurine transport via ABC system, EC 3.6.3.36
   ATP [cytosol] + H2O [cytosol] + Taurine [extracellular space] → ADP [cytosol] + H+ [cytosol] + phosphate [cytosol] + Taurine [cytosol]
   Genes: 6666666.58973.peg.3499 or ((6666666.58973.peg.322 or 6666666.58973.peg.2622) and 6666666.58973.peg.2620 and (6666666.58973.peg.2621 or 6666666.58973.peg.3497))

153. Thymidine Transport in via Proton Symport Reversible
   H+ [extracellular space] + Thymidine [extracellular space] ⇌ H+ [cytosol] + Thymidine [cytosol]
   Genes: 6666666.58973.peg.1209

154. thiamine transport via ABC system
   ATP [cytosol] + H2O [cytosol] + Thiamin [extracellular space] → ADP [cytosol] + H+ [cytosol] + phosphate [cytosol] + Thiamin [cytosol]
   Genes: 6666666.58973.peg.2932 and 6666666.58973.peg.2931

155. L-threonine reversible transport via proton symport
   H+ [extracellular space] + L-threonine [extracellular space] ⇌ H+ [cytosol] + L-threonine [cytosol]

156. Trimethylamine transport via proton symport, reversible
   H+ [extracellular space] + trimethylamine [extracellular space] ⇌ H+ [cytosol] + trimethylamine [cytosol]

157. trehalose transport via PEP:Pyr PTS, EC 2.7.1.69
   Phosphoenolpyruvate [cytosol] + Trehalose [extracellular space] → pyruvate [cytosol] + alpha,alpha-Trehalose 6-phosphate [cytosol]
   Genes: 6666666.58973.peg.2914 and 6666666.58973.peg.113 and 6666666.58973.peg.2914

158. L-tryptophan reversible transport via proton symport
   H+ [extracellular space] + L-tryptophan [extracellular space] ⇌ H+ [cytosol] + L-tryptophan [cytosol]
   Genes: 6666666.58973.peg.2014

159. L-Tryptophan Transport in via Sodium Symport
   Sodium [extracellular space] + L-tryptophan [extracellular space] → Sodium [cytosol] + L-tryptophan [cytosol]
   Genes: 471871.7.peg.278

160. Tetradecanoate (Transport)
   tetradecanoate (n-C14:0) [extracellular space] ⇌ tetradecanoate (n-C14:0) [cytosol]

161. L-tyrosine reversible transport via proton symport
   H+ [extracellular space] + L-tyrosine [extracellular space] ⇌ H+ [cytosol] + L-tyrosine [cytosol]

162. L-Tyrosine Transport in via Sodium Symport
   Sodium [extracellular space] + L-tyrosine [extracellular space] → Sodium [cytosol] + L-tyrosine [cytosol]
   Genes: 471871.7.peg.278

163. uracil transport in via proton symport
   H+ [extracellular space] + uracil [extracellular space] → H+ [cytosol] + uracil [cytosol]
   Genes: 6666666.58973.peg.3390

164. Uridine Transport in via Proton Symport Reversible
   H+ [extracellular space] + Uridine [extracellular space] ⇌ H+ [cytosol] + Uridine [cytosol]
   Genes: 6666666.58973.peg.1209

165. L-valine transport via ABC system
   ATP [cytosol] + H2O [cytosol] + L-valine [extracellular space] → ADP [cytosol] + H+ [cytosol] + phosphate [cytosol] + L-valine [cytosol]
   Genes: 6666666.58973.peg.1065 or 6666666.58973.peg.1067 or 6666666.58973.peg.1069 or 6666666.58973.peg.1066 or 6666666.58973.peg.1068

166. L-valine reversible transport via proton symport
   H+ [extracellular space] + L-valine [extracellular space] ⇌ H+ [cytosol] + L-valine [cytosol]
   Genes: 6666666.58973.peg.1446 or 6666666.58973.peg.1447 or 6666666.58973.peg.294 or 6666666.58973.peg.2690 or 6666666.58973.peg.285

167. xanthine transport in via proton symport
   H+ [extracellular space] + Xanthine [extracellular space] → H+ [cytosol] + Xanthine [cytosol]
   Genes: 6666666.58973.peg.2046 or 6666666.58973.peg.2695

168. zinc transport via ABC system, EC 3.6.3.5
   ATP [cytosol] + H2O [cytosol] + Zinc [extracellular space] → ADP [cytosol] + H+ [cytosol] + phosphate [cytosol] + Zinc [cytosol]
   Genes: 6666666.58973.peg.3512 and (6666666.58973.peg.257 or 6666666.58973.peg.3511) and 6666666.58973.peg.3513

169. Major Facilitator (Mfs) Tcdb:2.A.18.6.3
   L-glutamate(1-) [extracellular space] + Sodium [extracellular space] → L-glutamate(1-) [cytosol] + Sodium [cytosol]
   Genes: (6666666.58973.peg.2941 or 6666666.58973.peg.1180) or (6666666.58973.peg.146 or 6666666.58973.peg.1300 or 6666666.58973.peg.683 or 6666666.58973.peg.310)

170. Major Facilitator(MFS) TCDB:2.A.1.14.6
   Chloride [extracellular space] ⇌ Chloride [cytosol]

171. Copper transport via ABC system, EC 3.6.3.4
   ATP [cytosol] + Cu2+ [extracellular space] + H2O [cytosol] → ADP [cytosol] + Cu2+ [cytosol] + H+ [cytosol] + phosphate [cytosol]
   Genes: 6666666.58973.peg.1088 or 6666666.58973.peg.3596 or 6666666.58973.peg.3578

172. Copper export via ATPase, EC 3.6.3, 3.6.3.4
   ATP [cytosol] + Cu2+ [cytosol] + H2O [cytosol] → ADP [cytosol] + Cu2+ [extracellular space] + H+ [cytosol] + phosphate [cytosol]
   Genes: 6666666.58973.peg.1088 or 6666666.58973.peg.3596 or 6666666.58973.peg.3578

173. H+/K+ Gastric/Non-Gastric P-ATPase And ABC ATPase, EC 3.6.3.10, 3.6.3.12
   ATP [cytosol] + H2O [cytosol] + potassium [extracellular space] → ADP [cytosol] + H+ [extracellular space] + potassium [cytosol] + phosphate [cytosol]
   Genes: 6666666.58973.peg.216 or 6666666.58973.peg.218 or 6666666.58973.peg.217

174. potassium transport via uniport reversible (facilitated diffusion)
   potassium [extracellular space] ⇌ potassium [cytosol]
   Genes: 6666666.58973.peg.895

175. potassium proton antiporter irreversible
   H+ [extracellular space] + potassium [cytosol] → H+ [cytosol] + potassium [extracellular space]
   Genes: 6666666.58973.peg.3572 or 6666666.58973.peg.441 or (6666666.58973.peg.442 or 6666666.58973.peg.3573)

176. magnesium transport via ABC system, EC 3.6.3.2
   ATP [cytosol] + H2O [cytosol] + magnesium [extracellular space] → ADP [cytosol] + H+ [cytosol] + magnesium [cytosol] + phosphate [cytosol]

177. magnesium transport in/out via permease (no H+)
   magnesium [cytosol] ⇌ magnesium [extracellular space]
   Genes: (6666666.58973.peg.2324 or 6666666.58973.peg.866) or (6666666.58973.peg.715 or 6666666.58973.peg.3788)

178. D-ribose transport out via ABC system
   ATP [cytosol] + H2O [cytosol] + D-ribose [cytosol] → ADP [cytosol] + H+ [cytosol] + phosphate [cytosol] + D-ribose [extracellular space]
   Genes: 6666666.58973.peg.3638 and 6666666.58973.peg.697

179. D-ribose transport via ABC system, EC 3.6.3.17
   ATP [cytosol] + H2O [cytosol] + D-ribose [extracellular space] → ADP [cytosol] + H+ [cytosol] + phosphate [cytosol] + D-ribose [cytosol]
   Genes: 6666666.58973.peg.3638 and 6666666.58973.peg.697

Subsystem: Transport, extracellular